LPL_RA6 (Devlin-Moyer/macaw): Lysine degradation
Organism: Lactiplantibacillus plantarum WCFS1
3 reactions and 3 genes.

1. glutarate-semialdehyde:NAD+ oxidoreductase, EC 1.2.1.20
   H2O + NAD+ + 5-Oxopentanoate ⇌ NADH + H+ + Glutarate  (system)
   Genes: lp_3092

2. Glutaryl-CoA:dihydrolipoamide S-succinyltransferase, EC 2.3.1.61
   Glutaryl-CoA + Enzyme N6-(dihydrolipoyl)lysine ⇌ CoA + [Dihydrolipoyllysine-residue succinyltransferase] S-glutaryldihydrolipoyllysine  (system)
   Genes: lp_2152

3. 4-Trimethylammoniobutanal:NAD+ 1-oxidoreductase;, EC 1.2.1.3, 1.2.1.47
   H2O + NAD+ + 4-Trimethylammoniobutanal → NADH + H+ + 4-Trimethylammoniobutanoate  (system)
   Genes: lp_0047

Genes: lp_3092, lp_2152, lp_0047